Amino acid metabolism: Lysine biosynthesis in an organism or community that the file does not name
Subsystem of bigg_universe (cdanielmachado/carveme), a genome-scale metabolic model of an organism or community that the file does not name. It holds 7 reactions.
The model file names no subsystems; reactions are grouped by the subsystem or pathway that their identifiers have in BiGG, VMH, KEGG or MetaCyc, so a group may be only a fragment of its pathway.

1. L-aspartate-4-semialdehyde hydro-lyase (adding pyruvate and cyclizing)
   L-Aspartate 4-semialdehyde + Pyruvate <=> 2,3-Dihydrodipicolinate + 2 H2O + H+  (chloroplast)

2. Dihydrodipicolinate reductase, EC 1.5.1.34
   2,3-Dihydrodipicolinate + H+ + NADPH <=> NADP+ + 2,3,4,5-Tetrahydrodipicolinate  (chloroplast)

3. LL-diaminopimelate aminotransferase
   L-Glutamate + H2O + H+ + 2,3,4,5-Tetrahydrodipicolinate <=> LL-2,6-Diaminoheptanedioate + 2-Oxoglutarate  (chloroplast)

4. Diaminopimelate epimerase
   LL-2,6-Diaminoheptanedioate <=> Meso-2,6-Diaminoheptanedioate  (chloroplast)

5. Diaminopimelate decarboxylase, EC 4.1.1.20
   Meso-2,6-Diaminoheptanedioate + H+ <=> CO2 + L-Lysine  (chloroplast)

6. 4-hydroxy-tetrahydrodipicolinate synthase
   L-Aspartate 4-semialdehyde + Pyruvate <=> (2S,4S)-4-Hydroxy-2,3,4,5-tetrahydrodipicolinate + H2O + H+  (cytosol)

7. 4-hydroxy-tetrahydrodipicolinate reductase
   (2S,4S)-4-Hydroxy-2,3,4,5-tetrahydrodipicolinate + H+ + NADPH <=> H2O + NADP+ + 2,3,4,5-Tetrahydrodipicolinate  (cytosol)